Pyruvate metabolism in Latilactobacillus sakei
Subsystem of Latilactobacillus_sakei_ELA214065_testmultiplegenomes (TheMEMOLab/SalmonMicrobialGenomeAtlas_SMGA), a genome-scale metabolic model of Latilactobacillus sakei. It holds 15 reactions and 25 genes.

1. acetaldehyde dehydrogenase (acetylating) (ACALD), EC 1.2.1.10
   Acetaldehyde + CoA + NAD+ ⇌ Acetyl-CoA + H+ + NADH  (cytosol)
   Genes: (Latilactobacillus_sakei_ELA214065__testmultiplegenomes.RAST.CDS.776 or Latilactobacillus_sakei_ELA214065__testmultiplegenomes.RAST.CDS.1890 or Latilactobacillus_sakei_ELA214065__testmultiplegenomes.RAST.CDS.618 or Latilactobacillus_sakei_ELA214065__testmultiplegenomes.RAST.CDS.1100 or Latilactobacillus_sakei_ELA214065__testmultiplegenomes.RAST.CDS.235) or Latilactobacillus_sakei_ELA214065__testmultiplegenomes.RAST.CDS.1100

2. Acetyl-CoA:carbon-dioxide ligase (ADP-forming) (ACCOACL)
   Acetyl-CoA + Carboxybiotin-carboxyl-carrier protein → Holocarboxylase (biotin covalent bound to Lys residue of apoC) + Malonyl-CoA  (cytosol)
   Genes: Latilactobacillus_sakei_ELA214065__testmultiplegenomes.RAST.CDS.335 and Latilactobacillus_sakei_ELA214065__testmultiplegenomes.RAST.CDS.336

3. phosphotransacetylase (PTAr), EC 2.3.1.8
   Acetyl-CoA + phosphate ⇌ Acetyl phosphate + CoA  (cytosol)
   Genes: Latilactobacillus_sakei_ELA214065__testmultiplegenomes.RAST.CDS.1349

4. acetate kinase (ACKr), EC 2.7.2.1, 2.7.2.15
   Acetate + ATP ⇌ Acetyl phosphate + ADP  (cytosol)
   Genes: Latilactobacillus_sakei_ELA214065__testmultiplegenomes.RAST.CDS.271 or Latilactobacillus_sakei_ELA214065__testmultiplegenomes.RAST.CDS.272 or Latilactobacillus_sakei_ELA214065__testmultiplegenomes.RAST.CDS.1638 or Latilactobacillus_sakei_ELA214065__testmultiplegenomes.RAST.CDS.1302

5. acylphosphatase (2) (ACYP_2), EC 3.6.1.7
   Acetyl phosphate + H2O → Acetate + H+ + phosphate  (cytosol)
   Genes: Latilactobacillus_sakei_ELA214065__testmultiplegenomes.RAST.CDS.1387

6. alcohol dehydrogenase (glycerol) (ALCD19), EC 1.1.1.21, 1.1.1.72
   D-Glyceraldehyde + H+ + NADH ⇌ Glycerol + NAD+  (cytosol)
   Genes: Latilactobacillus_sakei_ELA214065__testmultiplegenomes.RAST.CDS.618 or Latilactobacillus_sakei_ELA214065__testmultiplegenomes.RAST.CDS.776 or Latilactobacillus_sakei_ELA214065__testmultiplegenomes.RAST.CDS.1890 or Latilactobacillus_sakei_ELA214065__testmultiplegenomes.RAST.CDS.1100 or Latilactobacillus_sakei_ELA214065__testmultiplegenomes.RAST.CDS.235

7. alcohol dehydrogenase Propanal (ALCDPPAL)
   H+ + NADH + Propanal ⇌ NAD+ + 1-Propanol  (cytosol)
   Genes: Latilactobacillus_sakei_ELA214065__testmultiplegenomes.RAST.CDS.235 or Latilactobacillus_sakei_ELA214065__testmultiplegenomes.RAST.CDS.1100 or Latilactobacillus_sakei_ELA214065__testmultiplegenomes.RAST.CDS.1890 or Latilactobacillus_sakei_ELA214065__testmultiplegenomes.RAST.CDS.776 or Latilactobacillus_sakei_ELA214065__testmultiplegenomes.RAST.CDS.618

8. Dihydroxyacetone phosphotransferase (DHAPT), EC 2.7.1.121
   glycerone + Phosphoenolpyruvate → Dihydroxyacetone phosphate + Pyruvate  (cytosol)
   Genes: Latilactobacillus_sakei_ELA214065__testmultiplegenomes.RAST.CDS.1468

9. Methylglyoxal Synthase (MGSA), EC 4.2.3.3
   Dihydroxyacetone phosphate → methylglyoxal + phosphate  (cytosol)
   Genes: Latilactobacillus_sakei_ELA214065__testmultiplegenomes.RAST.CDS.1171

10. 2-aceto-2-hydroxybutanoate synthase (ACHBS), EC 2.2.1.6
   2-Oxobutanoate + H+ + Pyruvate → (S)-2-Aceto-2-hydroxybutanoate + CO2  (cytosol)
   Genes: Latilactobacillus_sakei_ELA214065__testmultiplegenomes.RAST.CDS.80

11. pyruvate dehydrogenase (PDH), EC 1.2.1, 1.2.1.51, 1.2.4.1
   CoA + NAD+ + Pyruvate → Acetyl-CoA + CO2 + NADH  (cytosol)
   Genes: Latilactobacillus_sakei_ELA214065__testmultiplegenomes.RAST.CDS.178 or Latilactobacillus_sakei_ELA214065__testmultiplegenomes.RAST.CDS.177 or Latilactobacillus_sakei_ELA214065__testmultiplegenomes.RAST.CDS.175 or Latilactobacillus_sakei_ELA214065__testmultiplegenomes.RAST.CDS.176

12. pyruvate formate lyase (PFL), EC 2.3.1.54
   CoA + Pyruvate → Acetyl-CoA + Formate  (cytosol)
   Genes: Latilactobacillus_sakei_ELA214065__testmultiplegenomes.RAST.CDS.72

13. pyruvate oxidase (PYROX)
   H+ + O2 + phosphate + Pyruvate → Acetyl phosphate + CO2 + Hydrogen peroxide  (cytosol)
   Genes: Latilactobacillus_sakei_ELA214065__testmultiplegenomes.RAST.CDS.871 or Latilactobacillus_sakei_ELA214065__testmultiplegenomes.RAST.CDS.1200

14. L-Lactate dehydrogenase (ubiquinone) (L_LACD2), EC 1.1.2.3
   L-lactate + Ubiquinone-8 → Pyruvate + Ubiquinol-8  (cytosol)
   Genes: Latilactobacillus_sakei_ELA214065__testmultiplegenomes.RAST.CDS.937 or Latilactobacillus_sakei_ELA214065__testmultiplegenomes.RAST.CDS.918

15. L-Lactate dehydrogenase (menaquinone) (L_LACD3), EC 1.1.2.3
   L-lactate + Menaquinone 8 → Menaquinol 8 + Pyruvate  (cytosol)
   Genes: Latilactobacillus_sakei_ELA214065__testmultiplegenomes.RAST.CDS.918 or Latilactobacillus_sakei_ELA214065__testmultiplegenomes.RAST.CDS.937